One subsystem of pair9_20-370GAP (csiro/PLUM), a genome-scale metabolic model of Pseudomonas aeruginosa PAO1: 21 reactions and 27 genes.
The model file names no subsystems; reactions are grouped by the subsystem or pathway that their identifiers have in BiGG, VMH, KEGG or MetaCyc, so a group may be only a fragment of its pathway.

1. arabinose-5-phosphate isomerase, EC 5.3.1.13
   D-Ribulose 5-phosphate <=> D-Arabinose 5-phosphate  (cytosol)
   Genes: PA4457

2. N-acetylglucosamine-6-phosphate deacetylase, EC 3.5.1.25
   N-Acetyl-D-glucosamine 6-phosphate + H2O => Acetate + D-Glucosamine 6-phosphate  (cytosol)
   Genes: PA3758

3. alcohol dehydrogenase (glycerol), EC 1.1.1.21, 1.1.1.72
   D-Glyceraldehyde + H+ + Nicotinamide adenine dinucleotide - reduced <=> Glycerol + Nicotinamide adenine dinucleotide  (cytosol)
   Genes: adhC [PA3629]

4. glycerol kinase, EC 2.7.1.30
   ATP + Glycerol => ADP + sn-Glycerol 3-phosphate + H+  (cytosol)
   Genes: glpK [PA3582] or PA3579 or PA1487

5. glycerol-3-phosphate dehydrogenase (NADP), EC 1.1.1.94
   sn-Glycerol 3-phosphate + Nicotinamide adenine dinucleotide phosphate <=> Dihydroxyacetone phosphate + H+ + Nicotinamide adenine dinucleotide phosphate - reduced  (cytosol)
   Genes: gpsA [PA1614]

6. L-fuculose 1-phosphate aldolase, EC 4.1.2.17
   L-Fuculose 1-phosphate <=> Dihydroxyacetone phosphate + L-Lactaldehyde  (cytosol)
   Genes: PA1683

7. aldehyde dehydrogenase (acetaldehyde, NAD), EC 1.2.1.3, 1.2.1.5
   Acetaldehyde + H2O + Nicotinamide adenine dinucleotide => Acetate + 2 H+ + Nicotinamide adenine dinucleotide - reduced  (cytosol)
   Genes: exaC [PA1984] or PA4022 or PA0219 or PA5312

8. fatty acid oxidation (Butanoyl-CoA )
   Butanoyl-CoA + FAD + H2O + Nicotinamide adenine dinucleotide => Acetoacetyl-CoA + FADH2 + H+ + Nicotinamide adenine dinucleotide - reduced  (cytosol)

9. gluconokinase, EC 2.7.1.12
   ATP + D-Gluconate => 6-Phospho-D-gluconate + ADP + H+  (cytosol)
   Genes: PA2321 or PA2321

10. mannitol-1-phosphate 5-dehydrogenase, EC 1.1.1.17
   D-Mannitol 1-phosphate + Nicotinamide adenine dinucleotide <=> D-Fructose 6-phosphate + H+ + Nicotinamide adenine dinucleotide - reduced  (cytosol)
   Genes: mtlD [PA2342]

11. mannose-6-phosphate isomerase, EC 5.3.1.8
   D-Mannose 6-phosphate <=> D-Fructose 6-phosphate  (cytosol)
   Genes: wbpW [PA5452] or algA [PA3551]

12. methylmalonyl-CoA epimerase, EC 5.1.99.1
   (R)-Methylmalonyl-CoA <=> (S)-Methylmalonyl-CoA  (cytosol)

13. methylmalonyl-CoA mutase
   (R)-Methylmalonyl-CoA => Succinyl-CoA  (cytosol)

14. Phosphofructokinase, EC 2.7.1.11, 2.7.1.144, 2.7.1.56
   ATP + D-Tagatose 6-phosphate => ADP + H+ + D-Tagatose 1,6-biphosphate  (cytosol)
   Genes: fruK [PA3561]

15. phosphoglycolate phosphatase, EC 3.1.3.18
   2-Phosphoglycolate + H2O => Glycolate + Phosphate  (cytosol)
   Genes: PA3172 or PA3941 or PA0608

16. phosphomannomutase, EC 5.4.2.8
   D-Mannose 1-phosphate <=> D-Mannose 6-phosphate  (cytosol)
   Genes: algC [PA5322]

17. ribokinase, EC 2.7.1.15
   ATP + D-Ribose => ADP + H+ + alpha-D-Ribose 5-phosphate  (cytosol)
   Genes: rbsK [PA1950]

18. alpha,alpha-trehalase, EC 3.2.1.28
   H2O + Trehalose => 2 D-Glucose  (cytosol)
   Genes: treA [PA2416]

19. UDPglucose--hexose-1-phosphate uridylyltransferase, EC 2.7.7.12
   alpha-D-Galactose 1-phosphate + UDPglucose <=> D-Glucose 1-phosphate + UDPgalactose  (cytosol)
   Genes: galU [PA2023]

20. phosphoglucomutase, EC 5.4.2.2, 5.4.2.5, 5.4.2.8
   D-Glucose 1-phosphate <=> D-Glucose 6-phosphate  (cytosol)
   Genes: algC [PA5322] or pgm [PA5131]

21. xylulokinase, EC 2.7.1.17
   ATP + D-Xylulose => ADP + H+ + D-Xylulose 5-phosphate  (cytosol)
   Genes: PA3024 or mtlY [PA2343]

Subsystem: Alternate Carbon Metabolism